pviv (Chenmengpin/computational-biology): Glycerolipid metabolism;Phosphatidylcholine metabolism;Phosphatidylethanolamine and phosphatidylserine metabolism;Utilization of phospholipids
Organism: an organism or community that the file does not name
6 reactions and 3 genes.

1. triacylglycerol acylhydrolase (16:0/18:0/18:0)
   1-hexadecanoyl-2,3-dioctadecanoyl-sn-glycerol + H2O => diacylglycerol(plasmodium,C16:0,C18:0) + H+ + octadecanoate(n-C18:0)  (cytosol)
   Genes: PVX_099615 or PVX_085180 or PVX_091945

2. triacylglycerol acylhydrolase (18:0/18:1(9Z)/16:0)
   Triacylglycerol(18:0/18:1(9Z)/16:0)or1-palmitoyl-2-stearoyl-3-oleoyl-glycerol + H2O => diacylglycerol(plasmodium,C18:0,C18:1) + H+ + Hexadecanoate(n-C16:0)  (cytosol)
   Genes: PVX_099615 or PVX_085180 or PVX_091945

3. 1,2-diacyl-sn-glycerol acylhydrolase (C18:0, C18:1)
   diacylglycerol(plasmodium,C18:0,C18:1) + H2O => 1-monoacylglycerol(18:0) + H+ + octadecenoate(n-C18:1)  (cytosol)
   Genes: PVX_099615 or PVX_085180 or PVX_091945

4. triacylglycerol acylhydrolase (18:1/18:2/18:2)
   1-(9Z-octadecenoyl)-2,3-di-(9Z,12Z-octadecadienoyl)-sn-glycerol + H2O => diacylglycerol(plasmodium,C18:1,C18:2) + H+ + linoleicacid(allcisC18:2)n-6  (cytosol)
   Genes: PVX_099615 or PVX_085180 or PVX_091945

5. triacylglycerol acylhydrolase (18:1/18:2/18:2)
   1,2-dioctadecanoyl-3-(9Z-octadecenoyl)-sn-glycerol + H2O => diacylglycerol(plasmodium,C18:0,C18:0) + H+ + octadecenoate(n-C18:1)  (cytosol)
   Genes: PVX_099615 or PVX_085180 or PVX_091945

6. 1,2-diacyl-sn-glycerol acylhydrolase (18:1,18:1)
   diacylglycerol(plasmodium,C18:0,C18:2) + H2O => 1-monoacylglycerol(18:1) + H+ + octadecenoate(n-C18:1)  (cytosol)
   Genes: PVX_099615 or PVX_085180 or PVX_091945

Genes: PVX_099615, PVX_085180, PVX_091945